Path2Models BMID000000140948: D-Alanine metabolism
Organism: Bifidobacterium longum (strain DJO10A)
2 reactions and 3 genes.
The model assigns no subsystems; reactions are grouped by the KEGG pathway of their KEGG reaction, so a group may be only a fragment of its pathway. Arrows are two-way because the pipeline did not curate directions.

reaction | equation | compartment | EC | gene rule | PMID
MNXR614_i: D-alanine:D-alanine ligase (ADP-forming) | H(+) + D-alanyl-D-alanine + ADP + phosphate <-> 2 D-alanine zwitterion + ATP | intracellular | 6.3.2.4 | BLD_1112 or MetaCyc_GJB4_1148_MONOMER | -
MNXR626_i: alanine racemase | D-alanine zwitterion <-> L-alanine zwitterion | intracellular | 5.1.1.1 | BLD_0906 | -

Genes: BLD_1112, MetaCyc_GJB4_1148_MONOMER, BLD_0906